GLUTAMATE METABOLISM in an organism or community that the file does not name
Subsystem of AUG25_reduced_model_CF_WT_P6_Bio141 (LewisLabUCSD/iCHO3K), a genome-scale metabolic model of an organism or community that the file does not name. It holds 9 reactions and 13 genes.

reaction | equation | compartment | EC | gene rule | PMID
ALATA_L: L-alanine transaminase | 2-oxoglutarate + l-alanine <-> l-glutamate(1-) + pyruvate | cytosol | 2.6.1.2 | Gpt or Gpt2 | -
GLNS: glutamine synthetase | atp c10h12n5o13p3 + ammonium + l-glutamate(1-) -> H+ + l-glutamine + phosphate + adp c10h12n5o10p2 | cytosol | 6.3.1.2 | Glul or LOC100689337 | -
GLUN: glutaminase | h2o + l-glutamine -> ammonium + l-glutamate(1-) | cytosol | 1.4.1.13, 1.4.7.1, 3.5.1.2 | Gls | -
GLUNm: glutaminase (mitochondrial) | h2o + l-glutamine -> ammonium + l-glutamate(1-) | mitochondrion | 1.4.1.13, 1.4.7.1, 3.5.1.2 | Gls or Gls2 | -
GLUDxm: glutamate dehydrogenase (NAD) (mitochondrial) | h2o + l-glutamate(1-) + NAD+ <-> ammonium + H+ + 2-oxoglutarate + NADH | mitochondrion | - | Glud1 | -
GLUDym: glutamate dehydrogenase (NADP), mitochondrial | h2o + l-glutamate(1-) + NADP+ <-> ammonium + H+ + 2-oxoglutarate + NADPH | mitochondrion | 1.4.1.13, 1.4.1.3, 1.4.1.4 | Glud1 | -
GTHO: glutathione oxidoreductase | H+ + NADPH + oxidized glutathione -> 2 reduced glutathione + NADP+ | cytosol | - | Gsr | -
GTHOm: glutathione oxidoreductase | H+ + NADPH + oxidized glutathione -> NADP+ + 2 reduced glutathione | mitochondrion | 1.8.1.7 | Gsr | -
r0464: 4-Aminobutyraldehyde:NAD+ oxidoreductase Urea cycle and metabolism of amino groups EC:1.2.1.3 | h2o + NADP+ + 4-aminobutanal <-> 2 H+ + NADPH + 4-aminobutanoate | mitochondrion | - | LOC100757658 or Aldh2 or Aldh1b1 or Aldh9a1 or Aldh7a1 | -

Genes: Gpt, Gpt2, Glul, LOC100689337, Glud1, Gls, Gls2, Gsr, LOC100757658, Aldh2, Aldh1b1, Aldh9a1, Aldh7a1